Path2Models BMID000000140881: Biosynthesis of type II polyketide products
Organism: Ilyobacter polytropus (strain DSM 2926 / CuHBu1)
1 reaction and 3 genes.
The model assigns no subsystems; reactions are grouped by the KEGG pathway of their KEGG reaction, so a group may be only a fragment of its pathway. Arrows are two-way because the pipeline did not curate directions.

1. FMNH2:NAD+ oxidoreductase, EC 1.5.1.-, 1.5.1.29, 1.5.1.39, 1.5.1.41, 1.5.1.42
   2 H(+) + NADH(2-) + flavin mononucleotide <=> FMNH2 + NAD(+)  (intracellular)
   Genes: MetaCyc_GJ9I_3023_MONOMER or MetaCyc_GJ9I_2570_MONOMER or MetaCyc_GJ9I_1671_MONOMER

Genes: MetaCyc_GJ9I_3023_MONOMER, MetaCyc_GJ9I_2570_MONOMER, MetaCyc_GJ9I_1671_MONOMER